Drug metabolism - other enzymes in Gardnerella vaginalis
Subsystem of 2702.95 (emmamglass/bacterialvaginosis_interactions), a genome-scale metabolic model of Gardnerella vaginalis. It holds 5 reactions and 6 genes.
The model file names no subsystems; reactions are grouped by the subsystem or pathway that their identifiers have in BiGG, VMH, KEGG or MetaCyc, so a group may be only a fragment of its pathway.
Gene identifiers with a prefix, such as bpsp:AH67_02765, appear to be sequence matches in KEGG and can belong to other species.

1. 6-Methylthiopurine 5'-Monophosphate Ribonucleotide:Diphosphate Phospho-D-Ribosyltransferase, EC 2.4.2.8
   6-Methylmercaptopurine + PRPP <=> 6-Methylthioinosine-5'-monophosphate + PPi + H+  (cytosol)
   Genes: bpsp:AH67_02765

2. 6-Thioinosine 5'-Monophosphate:Diphosphate Phospho-D-Ribosyltransferase, EC 2.4.2.8
   Mercaptopurine + PRPP <=> 6-Thioinosine 5'-monophosphate + PPi + H+  (cytosol)
   Genes: bpsp:AH67_02765

3. 6-thioinosine 5'-monophosphate:NAD+ oxidoreductase, EC 1.1.1.205
   H2O + NAD + 6-Thioinosine 5'-monophosphate <=> 6-Thioxanthine 5'-monophosphate + NADH + H+  (cytosol)
   Genes: sij:SCIP_0454 or sij:SCIP_0721 or mla:Mlab_1382

4. 6-Thioxanthine 5'-Monophosphate:L-Glutamine Amido-Ligase (Amp-Forming), EC 6.3.5.2
   6-Thioxanthine 5'-monophosphate + H2O + ATP + L-Glutamine <=> 6-Thioguanosine monophosphate + PPi + AMP + L-Glutamate + 3 H+  (cytosol)
   Genes: sij:SCIP_0558 or bang:BBAG_0182

5. 6-Thioguanosine Monophosphate:Diphosphate Phospho-D-Ribosyltransferase, EC 2.4.2.8
   Thioguanine + PRPP <=> PPi + H+ + 6-Thioguanosine monophosphate  (cytosol)
   Genes: bpsp:AH67_02765